FNEF8-bin_6_1 (celawson87/reverseEcology): Arginine and proline metabolism
Organism: an organism or community that the file does not name
21 reactions and 20 genes.
The model file names no subsystems; reactions are grouped by the subsystem or pathway that their identifiers have in BiGG, VMH, KEGG or MetaCyc, so a group may be only a fragment of its pathway.

1. Creatinine iminohydrolase, EC 3.5.4.1, 3.5.4.21
   H2O + H+ + Creatinine <=> NH3 + N-Methylhydantoin  (cytosol)
   Genes: FNEF8-bin_6_._genome_._CDS_._4623

2. 1-Pyrroline-4-hydroxy-2-carboxylate aminohydrolase (decyclizing), EC 3.5.4.22
   NH3 + 2,5-Dioxopentanoate => H2O + H+ + 1-Pyrroline-4-hydroxy-2-carboxylate  (cytosol)
   Genes: FNEF8-bin_6_._genome_._CDS_._4624

3. gamma-glutamyl-gamma aminobutyric acid dehydrogenase, EC 1.2.1.-
   H2O + NADP + gamma-glutamyl-gamma-butyraldehyde => NADPH + 2 H+ + gamma-Glutamyl-GABA  (cytosol)
   Genes: FNEF8-bin_6_._genome_._CDS_._4235

4. N2-Acetyl-L-ornithine:2-oxoglutarate aminotransferase, EC 2.6.1.11
   2-Oxoglutarate + N-Acetylornithine <=> L-Glutamate + 2-Acetamido-5-oxopentanoate  (cytosol)
   Genes: FNEF8-bin_6_._genome_._CDS_._3314

5. ATP:L-glutamate 5-phosphotransferase, EC 2.7.2.11
   ATP + L-Glutamate <=> ADP + L-Glutamyl 5-phosphate  (cytosol)
   Genes: FNEF8-bin_6_._genome_._CDS_._2573

6. L glutamate 5 semialdehyde NADP 5 oxidoreductase phosphorylating, EC 1.2.1.41
   NADPH + H+ + L-Glutamyl 5-phosphate => NADP + Phosphate + L-Glutamate5-semialdehyde  (cytosol)
   Genes: FNEF8-bin_6_._genome_._CDS_._4592

7. Acetyl-CoA:L-glutamate N-acetyltransferase, EC 2.3.1.1
   Acetyl-CoA + L-Glutamate => CoA + H+ + N-Acetyl-L-glutamate  (cytosol)
   Genes: FNEF8-bin_6_._genome_._CDS_._4286 or FNEF8-bin_6_._genome_._CDS_._2590

8. N2-Acetyl-L-ornithine:L-glutamate N-acetyltransferase, EC 2.3.1.35
   L-Glutamate + N-Acetylornithine <=> Ornithine + N-Acetyl-L-glutamate  (cytosol)
   Genes: FNEF8-bin_6_._genome_._CDS_._2590

9. L ornithine carboxy lyase putrescine forming, EC 4.1.1.17
   Ornithine + H+ => CO2 + Putrescine  (cytosol)
   Genes: FNEF8-bin_6_._genome_._CDS_._3996 or FNEF8-bin_6_._genome_._CDS_._2722

10. L Arginine 4 aminobutanoate amidinotransferase, EC 2.1.4.1
   L-Arginine + GABA <=> Ornithine + 4-Guanidinobutanoate  (cytosol)
   Genes: FNEF8-bin_6_._genome_._CDS_._4289 or FNEF8-bin_6_._genome_._CDS_._4683

11. Carbamoyl-phosphate:L-ornithine carbamoyltransferase, EC 2.1.3.3
   Ornithine + Carbamoylphosphate => Phosphate + H+ + Citrulline  (cytosol)
   Genes: FNEF8-bin_6_._genome_._CDS_._3341

12. ATP:N-acetyl-L-glutamate 5-phosphotransferase, EC 2.7.2.8
   ATP + N-Acetyl-L-glutamate <=> ADP + n-acetylglutamyl-phosphate  (cytosol)
   Genes: FNEF8-bin_6_._genome_._CDS_._2985 or FNEF8-bin_6_._genome_._CDS_._2985

13. N acetyl L glutamate 5 semialdehyde NADP 5 oxidoreductase phosphrylating, EC 1.2.1.38
   NADPH + H+ + n-acetylglutamyl-phosphate => NADP + Phosphate + 2-Acetamido-5-oxopentanoate  (cytosol)
   Genes: FNEF8-bin_6_._genome_._CDS_._2828

14. L arginine carboxy lyase agmatine forming, EC 4.1.1.19
   L-Arginine + H+ => CO2 + Agmatine  (cytosol)
   Genes: FNEF8-bin_6_._genome_._CDS_._3996

15. L-Proline:NADP+ 5-oxidoreductase, EC 1.5.1.2
   NADP + L-Proline <=> NADPH + 2 H+ + 1-Pyrroline-5-carboxylate  (cytosol)
   Genes: FNEF8-bin_6_._genome_._CDS_._3372

16. L-Proline:NAD+ 5-oxidoreductase, EC 1.5.1.2
   NAD + L-Proline <=> NADH + 2 H+ + 1-Pyrroline-5-carboxylate  (cytosol)
   Genes: FNEF8-bin_6_._genome_._CDS_._3372

17. carbamoyl-phosphate:N2-acetyl-L-ornithine carbamoyltransferase, EC 2.1.3.9
   Carbamoylphosphate + N-Acetylornithine => Phosphate + H+ + N-Acetyl-L-citrulline  (cytosol)
   Genes: FNEF8-bin_6_._genome_._CDS_._4584

18. 4-Aminobutyraldehyde:NAD+ oxidoreductase, EC 1.2.1.3
   H2O + NADP + 4-Aminobutanal => NADPH + 2 H+ + GABA  (cytosol)
   Genes: FNEF8-bin_6_._genome_._CDS_._2592 or FNEF8-bin_6_._genome_._CDS_._4018

19. 4-aminobutanal:NAD+ 1-oxidoreductase, EC 1.2.1.-, 1.2.1.19, 1.2.1.3
   H2O + NAD + 4-Aminobutanal => NADH + 2 H+ + GABA  (cytosol)
   Genes: (FNEF8-bin_6_._genome_._CDS_._2592 or FNEF8-bin_6_._genome_._CDS_._4018) or FNEF8-bin_6_._genome_._CDS_._4235

20. rxn05126, EC 1.2.1.-
   H2O + NAD + gamma-glutamyl-gamma-butyraldehyde => NADH + 2 H+ + gamma-Glutamyl-GABA  (cytosol)
   Genes: FNEF8-bin_6_._genome_._CDS_._4235

21. Urea-1-carboxylate amidohydrolase, EC 3.5.1.54
   H2O + 3 H+ + Allophanate => 2 CO2 + 2 NH3  (cytosol)
   Genes: FNEF8-bin_6_._genome_._CDS_._3846

Genes: FNEF8-bin_6_._genome_._CDS_._2573, FNEF8-bin_6_._genome_._CDS_._4286, FNEF8-bin_6_._genome_._CDS_._2590, FNEF8-bin_6_._genome_._CDS_._4623, FNEF8-bin_6_._genome_._CDS_._3996, FNEF8-bin_6_._genome_._CDS_._2722, FNEF8-bin_6_._genome_._CDS_._4624, FNEF8-bin_6_._genome_._CDS_._4235, FNEF8-bin_6_._genome_._CDS_._3314, FNEF8-bin_6_._genome_._CDS_._2985, FNEF8-bin_6_._genome_._CDS_._3372, FNEF8-bin_6_._genome_._CDS_._4584, FNEF8-bin_6_._genome_._CDS_._4289, FNEF8-bin_6_._genome_._CDS_._4683, FNEF8-bin_6_._genome_._CDS_._2592, FNEF8-bin_6_._genome_._CDS_._4018, FNEF8-bin_6_._genome_._CDS_._4592, FNEF8-bin_6_._genome_._CDS_._2828, FNEF8-bin_6_._genome_._CDS_._3846, FNEF8-bin_6_._genome_._CDS_._3341